One subsystem of Lactobacillus plantarum strain RI-422 (Tjmoutinho/Lactobacillus), a genome-scale metabolic model of Lactiplantibacillus plantarum: 3 reactions and 2 genes.
The model file names no subsystems; reactions are grouped by the subsystem or pathway that their identifiers have in BiGG, VMH, KEGG or MetaCyc, so a group may be only a fragment of its pathway.

- H2O + GTP -> Formate + H+ + 7,8-Dihydroneopterin 3'-triphosphate in the cytosol. GTP 7,8-8,9-dihydrolase (EC 3.5.4.16), encoded by 1590_._365_._peg_._2257 or 1590_._365_._peg_._2611.
- 1-4-Dihydroxy-2-naphthoate + Farnesylfarnesylgeraniol -> CO2 + PPi + 2-Demethylmenaquinol 8 in the cytosol. 1,4-dihydroxy-2-naphthoate octaprenyltransferase (EC 2.5.1.74), no gene assigned.
- S-Adenosyl-L-methionine + 2-Demethylmenaquinol 8 -> S-Adenosyl-homocysteine + H+ + Menaquinol 8 in the cytosol. S-adenosylmethione:2-demthylmenaquinole methyltransferase (menaquinone 8) (EC 2.1.1.163), no gene assigned.

Subsystem: superpathway of chorismate metabolism